Prokaryote_Universal (emmamglass/reconstructor): stigma estolide biosynthesis
Organism: an organism or community that the file does not name
10 reactions.
The model file names no subsystems; reactions are grouped by the subsystem or pathway that their identifiers have in BiGG, VMH, KEGG or MetaCyc, so a group may be only a fragment of its pathway.

reaction | equation | compartment | EC | gene rule | PMID
RXN-1063 | 2 NADPH + O2 + Oleate => H2O + 2 NADP + (9Z)-18-hydroxyoctadec-9-enoate | cytosol | 1.14.13.- | - | -
RXN-1063 | 2 NADPH + O2 + Oleate => H2O + 2 NADP + (9Z)-18-hydroxyoctadec-9-enoate | cytosol | 1.14.13.- | - | -
RXN-1063 | 2 NADPH + O2 + Oleate => H2O + 2 NADP + (9Z)-18-hydroxyoctadec-9-enoate | cytosol | 1.14.13.- | - | -
oleate omega-hydroxylase | O2 + cis-octadec-9-enoyl-coa + Red-NADPH-Hemoprotein-Reductases <=> H2O + H+ + Flavin + (9Z)-18-hydroxyoctadec-9-enoyl-CoA | cytosol | 1.14.14.129 | - | -
rxn46849_c | O2 + Linoleoyl-CoA + Red-NADPH-Hemoprotein-Reductases <=> H2O + H+ + Flavin + (9Z,12Z)-18-hydroxyoctadecadienoyl-CoA | cytosol | - | - | -
rxn41407_c | (9Z,12Z)-18-hydroxyoctadecadienoyl-CoA + tri-acyl estolide => CoA + estolide | cytosol | - | - | -
rxn44264_c | (9Z,12Z)-18-hydroxyoctadecadienoyl-CoA + 1-(18-hydroxyoleoyl)-2-lyso-phosphatidate <=> CoA + 1-[18-hydroxyoeoyl]-2-[18-hydroxy-lioleoyl]-sn-glycerol 3-phosphate | cytosol | - | - | -
rxn43836_c | H2O + 1-[18-hydroxyoeoyl]-2-[18-hydroxy-lioleoyl]-sn-glycerol 3-phosphate => Phosphate + 1-[18-hydroxyoeoyl]-2-[18-hydroxy-linoleoyl]-sn-glycerol | cytosol | - | - | -
rxn47782_c | 1-[18-hydroxyoeoyl]-2-[18-hydroxy-linoleoyl]-sn-glycerol + (9Z)-18-hydroxyoctadec-9-enoyl-CoA => CoA + tri-acyl estolide | cytosol | - | - | -
rxn45107_c | Glycerol-3-phosphate + (9Z)-18-hydroxyoctadec-9-enoyl-CoA <=> CoA + 1-(18-hydroxyoleoyl)-2-lyso-phosphatidate | cytosol | - | - | -